A KEGG organism pathway
Organism: Enterobacteriaceae bacterium ENNIH2 (Prokaryotes > Bacteria > Enterobacteria > unclassified Enterobacteriaceae)
Projected from a reference pathway through KEGG orthologs, so not all of it need apply to this organism.
Only part of this genome's gene assignments is listed here.

Reactions:
Palmitoyl-CoA => Hexadecanoic acid. Palmitoyl-CoA + H2O <=> CoA + Hexadecanoic acid (R01274, EC 3.1.2.2, 3.1.2.-). Catalysed by acyl-CoA thioesterase I: C2U52_30315; acyl-CoA thioesterase: C2U52_24100.

Name of this pathway: Biosynthesis of unsaturated fatty acids - Enterobacteriaceae bacterium ENNIH2
KEGG pathway ebc01040
Class: Metabolism > Lipid metabolism
